Polycyclic aromatic hydrocarbon degradation in Proteus mirabilis (strain HI4320)
Subsystem of Path2Models BMID000000141829, a genome-scale metabolic model of Proteus mirabilis (strain HI4320). It holds 1 reaction.
The model assigns no subsystems; reactions are grouped by the KEGG pathway of their KEGG reaction, so a group may be only a fragment of its pathway. Arrows are two-way because the pipeline did not curate directions.

1. Protocatechuate:oxygen 3,4-oxidoreductase (decyclizing), EC 1.13.11.3
   2 H(+) + 3-carboxy-cis,cis-muconate(3-) <=> 3,4-dihydroxybenzoate + dioxygen  (intracellular)
   KEGG R01631